AGORA2 Bifidobacterium animalis lactis Bl 04 ATCC SD5219: Pyruvate metabolism
Organism: Bifidobacterium animalis lactis Bl 04 ATCC SD5219
11 reactions and 11 genes.

reaction | equation | compartment | EC | gene rule | PMID
ACALD: acetaldehyde dehydrogenase (acetylating) | Acetaldehyde + CoA + NAD+ ⇌ Acetyl-CoA + H+ + NADH | cytosol | 1.2.1.10 | 580050.13.peg.390 | -
ACCOACL: Acetyl-CoA:carbon-dioxide ligase (ADP-forming) | Acetyl-CoA + Carboxybiotin-carboxyl-carrier protein → Holocarboxylase (biotin covalent bound to Lys residue of apoC) + Malonyl-CoA | cytosol | 6.4.1.2 | 580050.13.peg.325 and 580050.13.peg.325 | -
PTAr: phosphotransacetylase | Acetyl-CoA + phosphate ⇌ Acetyl phosphate + CoA | cytosol | 2.3.1.8 | 580050.13.peg.978 | -
ACKr: acetate kinase | Acetate + ATP ⇌ Acetyl phosphate + ADP | cytosol | 2.7.2.1 | 580050.13.peg.979 | -
AKGS: 2-Oxogluterate synthase | CO2 + NADH + Succinyl-CoA → 2-Oxoglutarate + CoA + NAD+ | cytosol | 1.2.4.2, 1.8.1.4, 2.3.1.61 | 580050.13.peg.717 | -
ALCD19: alcohol dehydrogenase (glycerol) | D-Glyceraldehyde + H+ + NADH ⇌ Glycerol + NAD+ | cytosol | 1.1.1.1 | 580050.13.peg.390 or 580050.13.peg.123 | -
L_LACD: L-Lactate dehydrogenase, irreversible | 2 Ferricytochrome c + L-lactate → 2 Ferrocytochrome C + 2 H+ + Pyruvate | cytosol | - | 580050.13.peg.1223 or 580050.13.peg.331 | -
PFL: pyruvate formate lyase | CoA + Pyruvate → Acetyl-CoA + Formate | cytosol | 2.3.1.54 | 580050.13.peg.1088 or 580050.13.peg.1087 | -
L_LACD2: L-Lactate dehydrogenase (ubiquinone) | L-lactate + Ubiquinone-8 → Pyruvate + Ubiquinol-8 | cytosol | 1.1.2.3 | 580050.13.peg.1223 or 580050.13.peg.331 | -
L_LACD3: L-Lactate dehydrogenase (menaquinone) | L-lactate + Menaquinone 8 → Menaquinol 8 + Pyruvate | cytosol | 1.1.2.3 | 580050.13.peg.1223 or 580050.13.peg.331 | -
PPCr: phosphoenolpyruvate carboxylase, reversible | H+ + Oxaloacetate + phosphate ⇌ CO2 + H2O + Phosphoenolpyruvate | cytosol | 4.1.1.31 | 580050.13.peg.68 | -